Exchange and demand reactions in Limosilactobacillus reuteri
Subsystem of Lactobacillus reuteri strain M27U15 (Tjmoutinho/Lactobacillus), a genome-scale metabolic model of Limosilactobacillus reuteri. It holds 81 reactions.

Boundary reactions, extracellular, both ways: H+; L-methionine R-oxide; Pb; Glycine; Salicin; Cd2+; GLUM; D-Fructose; H2O; L-Glutamate; Na+; Cu2+; L-Arabinose; D-Mannitol; GLCN; NH3; L-Arginine; Ornithine; Fe2+; Maltose; Glycerol; Phosphate; L-Methionine; Zn2+; D-Glucose; Sucrose; Dulcose; D-Serine; L-Serine; Xylose; D-Methionine; N-Acetyl-D-glucosamine; Ursin; XAN; Riboflavin; Sorbitol; D-Alanine; Galactose; Mg; L-Malate; D-Mannose; L-Lysine; fe3; Mn2+; Co2+; L-Methionine S-oxide; Cl-; 2-Oxoglutarate; Hg2+; TRHL; BIOT; O2; Uracil; L-Glutamine; K+; Thiamin; CELB; CO2; NADP; Folate; Guanosine; L-Histidine; Heme; L-Tryptophan; L-Leucine; Ca2+; Sulfate; Oxidized glutathione; L-Isoleucine; L-Valine; L-Tyrosine; Menaquinone 7; S-Ribosylhomocysteine; CoA; S-Methyl-L-methionine; Dephospho-CoA; L-Phenylalanine; ocdca; Spermidine; 4-Hydroxybenzoate.
Boundary reactions, cytosol, both ways: Biomass.